Glyoxylate and dicarboxylate metabolism in Bacillus cereus BAG3O 1
Subsystem of AGORA2 Bacillus cereus BAG3O 1, a genome-scale metabolic model of Bacillus cereus BAG3O 1, version 2.01. It holds 14 reactions and 24 genes.

1. 2-Hydroxy-3-oxoadipate glyoxylate-lyase (carboxylating) (2H3OGL)
   2-Hydroxy-3-oxoadipate + CO2 <-> 2-Oxoglutarate + glyoxylate + H+  (cytosol)
   Genes: WP_016135556.1 or KQ1_RS24375

2. glu-L[c]:ferredoxin oxidoreductase (transaminating) (GLFRDO), EC 1.4.7.1
   Oxidized ferredoxin + 2 L-glutamate <-> 2-Oxoglutarate + Reduced ferredoxin + L-glutamine  (cytosol)
   Genes: 1085388.3.3650_5.peg
   MetaNetX MNXR35431

3. Glyoxylate Oxidase (GLXO1)
   glyoxylate + H2O + NAD+ -> 2 H+ + NADH + oxalate(2-)  (cytosol)
   Genes: KQ1_RS06205 or WP_016135113.1 or WP_016134710.1 or KQ1_RS17465 or WP_016088813.1
   MetaNetX MNXR100304

4. Glyoxylate synthase, reversible (GLXS), EC 2.3.3.9
   CoA + H+ + L-malate <-> Acetyl-CoA + glyoxylate + H2O  (cytosol)
   Genes: 1085388.3.1076_44.peg
   MetaNetX MNXR3388

5. Glycolate dehydrogenase (NAD) (GLYCLTDx), EC 1.1.1.26
   glyoxylate + H+ + NADH -> glycolate + NAD+  (cytosol)
   Genes: ((KQ1_RS06860 or KQ1_RS26635) and (KQ1_RS06860 or KQ1_RS26635)) or (KQ1_RS26635 or KQ1_RS06860)
   MetaNetX MNXR2759

6. Glycolaldehyde dehydrogenase (GCALDDr), EC 1.2.1.21
   glycolaldehyde + H2O + NAD+ <-> glycolate + 2 H+ + NADH  (cytosol)
   MetaNetX MNXR2565

7. Glycolate oxidase (GLYCTO1), EC 1.1.3.15
   glycolate + O2 -> glyoxylate + Hydrogen peroxide  (cytosol)
   Genes: unknown gene and KQ1_RS06260
   Rhea 25314; KEGG R00475; MetaNetX MNXR100338

8. Glycolate Dehydrogenase (NADP) (GLYCLTDy), EC 1.1.1.79
   glyoxylate + H+ + NADPH -> glycolate + NADP+  (cytosol)
   Genes: (KQ1_RS06860 or KQ1_RS26635) and (KQ1_RS06860 or KQ1_RS26635)
   Rhea 10995; KEGG R00465; MetaNetX MNXR100332

9. (R)-3-Hydroxybutanoyl-CoA:NADP+ oxidoreductase (3HBCOAOX)
   (R)-3-hydroxybutanoyl-CoA(4-) + NADP+ <-> Acetoacetyl-CoA + H+ + NADPH  (cytosol)
   Genes: (KQ1_RS06360 or WP_016088791.1) or (KQ1_RS06360 or WP_016088791.1)
   MetaNetX MNXR11014

10. Formate Dehydrogenase (FDH), EC 1.2.1.2
   Formate + NAD+ -> CO2 + NADH  (cytosol)
   Genes: (KQ1_RS17560 or KQ1_RS02715) or (KQ1_RS02710 or KQ1_RS17545)
   Rhea 15988; KEGG R00519; MetaNetX MNXR99475

11. Phosphoglycolate Phosphatase (PGLYCP), EC 3.1.3.18
   2-phosphonatoglycolate(3-) + H2O -> glycolate + phosphate  (cytosol)
   Genes: KQ1_RS10815 or WP_016134365.1
   MetaNetX MNXR4193

12. (R,R)-tartrate carboxy-lyase (D-glycerate-forming) (TARCGLYL), EC 4.1.1.73
   H+ + L-tartrate <-> CO2 + D-glycerate  (cytosol)
   Genes: KQ1_RS09900 or KQ1_RS09915
   MetaNetX MNXR93735

13. tartronate semialdehyde reductase, NADP (TRSARry), EC 1.1.1.60
   2-Hydroxy-3-oxopropanoate + H+ + NADPH <-> D-glycerate + NADP+  (cytosol)
   Genes: (KQ1_RS20240 or WP_016087975.1) or (KQ1_RS20240 or WP_016087975.1)
   MetaNetX MNXR6034

14. tartronate semialdehyde reductase irreversible (TRSAR)
   2-Hydroxy-3-oxopropanoate + H+ + NADH -> D-glycerate + NAD+  (cytosol)
   Genes: (WP_016087975.1 or KQ1_RS20240) or (WP_016087975.1 or KQ1_RS20240)